AGORA 1.03 Clostridiales sp. 1_7_47FAA: Butanoate metabolism
Organism: Clostridiales sp. 1_7_47FAA
6 reactions and 13 genes.

reaction | equation | compartment | EC | gene rule | PMID
ACOAD1: acyl-CoA dehydrogenase (butanoyl-CoA) | crotonoyl-CoA(4-) + proton + Nicotinamide adenine dinucleotide - reduced ⇌ Butanoyl-CoA + Nicotinamide adenine dinucleotide | cytosol | 1.3.1.44, 1.3.1.9, 1.3.99.2 | 457421.5.peg.3242 or (457421.5.peg.3453 and 457421.5.peg.3454) or 457421.5.peg.4421 | -
BUTCTr: Acetyl-CoA:butyrate-CoA transferase, reversible | acetate + Butanoyl-CoA ⇌ Acetyl-CoA + butyrate | cytosol | - | 457421.5.peg.2388 or 457421.5.peg.2395 or 457421.5.peg.4420 or 457421.5.peg.5570 | -
ACACCTr: Acetyl-CoA:acetoacetyl-CoA transferase, reversible | Acetoacetyl-CoA + acetate ⇌ acetoacetate + Acetyl-CoA | cytosol | - | 457421.5.peg.2388 or 457421.5.peg.2395 or 457421.5.peg.4420 or 457421.5.peg.5570 | -
ACCOAT: acetyl-CoA: 4-hydroxybutanoate CoA transferase | 4-Hydroxybutanoate + Acetyl-CoA ⇌ 4-Hydroxybutyryl-CoA + acetate | cytosol | - | 457421.5.peg.3756 | -
BUTKr: Butyrate kinase, reversible | ATP + butyrate ⇌ ADP + Butanoyl phosphate | cytosol | 2.7.2.7 | 457421.5.peg.1792 or 457421.5.peg.2485 or 457421.5.peg.254 | -
MALDDH: malate decarboxylating oxidoreductase (decarboxylating) | D-Malate + Nicotinamide adenine dinucleotide → carbon dioxide + Nicotinamide adenine dinucleotide - reduced + pyruvate | cytosol | 1.1.1.83 | 457421.5.peg.3380 | -

Genes: 457421.5.peg.2388, 457421.5.peg.2395, 457421.5.peg.4420, 457421.5.peg.5570, 457421.5.peg.3756, 457421.5.peg.3242, 457421.5.peg.3453, 457421.5.peg.3454, 457421.5.peg.4421, 457421.5.peg.1792, 457421.5.peg.2485, 457421.5.peg.254, 457421.5.peg.3380